glycogen biosynthesis III (from alpha-maltose 1-phosphate) in an organism or community that the file does not name
Subsystem of output_orthofinder_from_CFT073 (PaulineGHG/aucomana), a genome-scale metabolic model of an organism or community that the file does not name. It holds 3 reactions and 3 genes.

- α-D-glucopyranose 1-phosphate <=> D-glucopyranose 6-phosphate in the cytosol. Phosphoglucomutase, encoded by SF0605.
- a (1→4)-α-D-glucan => a GlgE-glycogen in the cytosol. 1,4-alpha-glucan branching enzyme, encoded by SF3455.
- α,α-trehalose 6-phosphate + H2O => α,α-trehalose + phosphate in the cytosol. Trehalose-phosphatase, encoded by SF1944.

Genes: SF0605, SF3455, SF1944